A KEGG organism pathway
Organism: Mycolicibacterium fallax (Prokaryotes > Bacteria > Actinomycetota > Mycolicibacterium) (part 5 of 8)
Projected from a reference pathway through KEGG orthologs, so not all of it need apply to this organism.

Reaction sequence 65
2) 5-Amino-5-(4-hydroxybenzyl)-6-(D-ribitylimino)-5,6-dihydrouracil <=> 7,8-Didemethyl-8-hydroxy-5-deazariboflavin. 5-Amino-5-(4-hydroxybenzyl)-6-(D-ribitylimino)-5,6-dihydrouracil + S-Adenosyl-L-methionine <=> 7,8-Didemethyl-8-hydroxy-5-deazariboflavin + Ammonia + L-Methionine + 5'-Deoxyadenosine (R12162, EC 4.3.1.32). Catalysed by FO synthase: fbiC.
3) New starting compound: (2S)-2-Phospholactate <=> (2S)-Lactyl-2-diphospho-5'-guanosine. (2S)-2-Phospholactate + GTP <=> (2S)-Lactyl-2-diphospho-5'-guanosine + Diphosphate (R09397, EC 2.7.7.68). Catalysed by 2-phospho-L-lactate/phosphoenolpyruvate guanylyltransferase: cofC (MFAL_02200).
4) (2S)-Lactyl-2-diphospho-5'-guanosine + 7,8-Didemethyl-8-hydroxy-5-deazariboflavin <=> Coenzyme F420-0. 7,8-Didemethyl-8-hydroxy-5-deazariboflavin + (2S)-Lactyl-2-diphospho-5'-guanosine <=> Coenzyme F420-0 + GMP (R09398, EC 2.7.8.28). Catalysed by LPPG:FO 2-phospho-L-lactate transferase: cofD (MFAL_19170).
5) Coenzyme F420-0 <=> Coenzyme F420-1. Coenzyme F420-0 + GTP + L-Glutamate <=> Coenzyme F420-1 + GDP + Orthophosphate (R09399, EC 6.3.2.31). Catalysed by dehydro coenzyme F420 reductase / coenzyme F420-0:L-glutamate ligase / coenzyme F420-1:gamma-L-glutamate ligase: fbiB (MFAL_19180).
6) Coenzyme F420-1 <=> Coenzyme F420. Coenzyme F420-1 + GTP + L-Glutamate <=> Coenzyme F420 + GDP + Orthophosphate (R09400, EC 6.3.2.34). Catalysed by dehydro coenzyme F420 reductase / coenzyme F420-0:L-glutamate ligase / coenzyme F420-1:gamma-L-glutamate ligase: fbiB.

Reaction sequence 66 (genes listed for only part of it)
1) Sulfur-carrier protein <=> Adenylyl-[sulfur-carrier protein]. Reaction R07459. No gene is listed for this step.
2) Adenylyl-[sulfur-carrier protein] <=> Thiocarboxy-[sulfur-carrier protein]. Reaction R07461. No gene is listed for this step.
3) New starting compound: Glycine <=> Iminoglycine. Glycine + Oxygen <=> Iminoglycine + Hydrogen peroxide (R07463, EC 1.4.3.19). Catalysed by glycine oxidase: thiO (MFAL_23180).
4) 1-Deoxy-D-xylulose 5-phosphate + Iminoglycine + Thiocarboxy-[sulfur-carrier protein] <=> 2-[(2R,5Z)-2-Carboxy-4-methylthiazol-5(2H)-ylidene]ethyl phosphate. 1-Deoxy-D-xylulose 5-phosphate + Iminoglycine + Thiocarboxy-[sulfur-carrier protein] <=> 2-[(2R,5Z)-2-Carboxy-4-methylthiazol-5(2H)-ylidene]ethyl phosphate + Sulfur-carrier protein + 2 H2O (R10247, EC 2.8.1.10). Catalysed by thiazole synthase: thiG (MFAL_23160).
5) 2-[(2R,5Z)-2-Carboxy-4-methylthiazol-5(2H)-ylidene]ethyl phosphate <=> 2-(2-Carboxy-4-methylthiazol-5-yl)ethyl phosphate. Reaction R09977. No gene is listed for this step.
6) New starting compound: Aminoimidazole ribotide <=> 4-Amino-2-methyl-5-(phosphooxymethyl)pyrimidine. Aminoimidazole ribotide + S-Adenosyl-L-methionine <=> 4-Amino-2-methyl-5-(phosphooxymethyl)pyrimidine + 5'-Deoxyadenosine + L-Methionine + Formate + CO (R03472, EC 4.1.99.17). Catalysed by phosphomethylpyrimidine synthase: thiC (MFAL_23050).
7) 4-Amino-2-methyl-5-(phosphooxymethyl)pyrimidine <=> 4-Amino-5-hydroxymethyl-2-methylpyrimidine diphosphate. ATP + 4-Amino-2-methyl-5-(phosphooxymethyl)pyrimidine <=> ADP + 4-Amino-5-hydroxymethyl-2-methylpyrimidine diphosphate (R04509, EC 2.7.4.7). Catalysed by hydroxymethylpyrimidine/phosphomethylpyrimidine kinase: thiD (MFAL_23060).
8) 4-Amino-5-hydroxymethyl-2-methylpyrimidine diphosphate + 2-(2-Carboxy-4-methylthiazol-5-yl)ethyl phosphate <=> Thiamin monophosphate. 4-Amino-5-hydroxymethyl-2-methylpyrimidine diphosphate + 2-(2-Carboxy-4-methylthiazol-5-yl)ethyl phosphate <=> Thiamin monophosphate + Diphosphate + CO2 (R10712, EC 2.5.1.3). Catalysed by thiamine-phosphate pyrophosphorylase: thiE (MFAL_23200).
9) Thiamin monophosphate <=> Thiamin diphosphate. ATP + Thiamin monophosphate <=> ADP + Thiamin diphosphate (R00617, EC 2.7.4.16). Catalysed by thiamine-monophosphate kinase: thiL (MFAL_02260).

Reaction sequence 67 (genes listed for only part of it)
1) D-Glucose 1-phosphate <=> ADP-glucose. Reaction R00948 (glgC), as in step 3 of reaction sequence 40.
2) ADP-glucose <=> Amylose. Reaction R02421. No gene is listed for this step.
3) Amylose <=> Starch. Reaction R02110 (glgB, MFAL_15890), as in step 5 of reaction sequence 40.
4) Starch <=> Maltodextrin. Starch + n H2O <=> (n+1) Maltodextrin (R11261, EC 3.2.1.68). Catalysed by isoamylase: glgX_1 (MFAL_06920), glgX_2 (MFAL_25710).
5) Maltodextrin <=> 1-alpha-D-[(1->4)-alpha-D-Glucosyl](n-1)-alpha-D-glucopyranoside (R01824, EC 5.4.99.15). Catalysed by (1->4)-alpha-D-glucan 1-alpha-D-glucosylmutase: treY (MFAL_06910).
6) 1-alpha-D-[(1->4)-alpha-D-Glucosyl](n-1)-alpha-D-glucopyranoside <=> alpha,alpha-Trehalose. 1-alpha-D-[(1->4)-alpha-D-Glucosyl](n-1)-alpha-D-glucopyranoside + H2O <=> alpha,alpha-Trehalose + Maltodextrin (R11256, EC 3.2.1.141). Catalysed by maltooligosyltrehalose trehalohydrolase: treZ (MFAL_06900).

Reaction sequence 68 (genes listed for only part of it)
1) L-Valine <=> 3-Methyl-2-oxobutanoic acid. Reaction R01214 (ilvE), as in step 5 of reaction sequence 7.
2) 3-Methyl-2-oxobutanoic acid <=> 2-Dehydropantoate. 5,10-Methylenetetrahydrofolate + 3-Methyl-2-oxobutanoic acid + H2O <=> Tetrahydrofolate + 2-Dehydropantoate (R01226, EC 2.1.2.11). Catalysed by 3-methyl-2-oxobutanoate hydroxymethyltransferase: panB (MFAL_13080).
3) 2-Dehydropantoate <=> (R)-Pantoate. Reaction R02472. No gene is listed for this step.
4) New starting compound: L-Aspartate <=> beta-Alanine. L-Aspartate <=> beta-Alanine + CO2 (R00489, EC 4.1.1.11, 4.1.1.15). Catalysed by aspartate 1-decarboxylase: panD (MFAL_32240); glutamate decarboxylase: MFAL_20320.
5) (R)-Pantoate + beta-Alanine <=> Pantothenate. ATP + (R)-Pantoate + beta-Alanine <=> AMP + Diphosphate + Pantothenate (R02473, EC 6.3.2.1). Catalysed by pantoate--beta-alanine ligase: panC (MFAL_32230).

Reaction sequence 69 (genes listed for only part of it)
1) Nitrate <=> Nitrite. Reaction R00798 (MFAL_04330, narH, MFAL_04360), as in step 1 of reaction sequence 46.
2) Nitrite <=> Nitric oxide. Nitric oxide + H2O + Ferricytochrome c <=> Nitrite + Ferrocytochrome c + H+ (R00783, EC 1.7.2.1). Catalysed by nitrite reductase (NO-forming): MFAL_09600. Alternatively: Nitric oxide + H2O + Oxidized azurin <=> Nitrite + Reduced azurin + H+ (R00785, EC 1.7.2.1). Catalysed by nitrite reductase (NO-forming): MFAL_09600.
3) Nitric oxide <=> Nitrous oxide. 2 Nitric oxide + 2 Ferrocytochrome c + 2 H+ <=> Nitrous oxide + 2 Ferricytochrome c + H2O (R00294, EC 1.7.2.5). Catalysed by nitric oxide reductase subunit B: MFAL_17120.
4) Nitrous oxide <=> Nitrogen. Reaction R02804. No gene is listed for this step.

Reaction sequence 70 (genes listed for only part of it)
1) GTP <=> (8S)-3',8-Cyclo-7,8-dihydroguanosine 5'-triphosphate. GTP + S-Adenosyl-L-methionine + Reduced acceptor <=> (8S)-3',8-Cyclo-7,8-dihydroguanosine 5'-triphosphate + 5'-Deoxyadenosine + L-Methionine + Acceptor (R09394, EC 4.1.99.22). Catalysed by GTP 3',8-cyclase: moaA (MFAL_04310).
2) (8S)-3',8-Cyclo-7,8-dihydroguanosine 5'-triphosphate <=> Precursor Z. (8S)-3',8-Cyclo-7,8-dihydroguanosine 5'-triphosphate + H2O <=> Precursor Z + Diphosphate (R11372, EC 4.6.1.17). Catalysed by cyclic pyranopterin monophosphate synthase: moaC (MFAL_04420).
3) Precursor Z <=> Molybdopterin. Precursor Z + 2 Thiocarboxy-[sulfur-carrier protein] <=> Molybdopterin + 2 Sulfur-carrier protein (R09395, EC 2.8.1.12). Catalysed by molybdopterin synthase catalytic subunit: moaE2 (MFAL_04450).
4) Molybdopterin <=> Adenylated molybdopterin. Reaction R09726. No gene is listed for this step.
5) Adenylated molybdopterin <=> Molybdoenzyme molybdenum cofactor. Adenylated molybdopterin + Molybdate <=> Molybdoenzyme molybdenum cofactor + AMP + H2O (R09735, EC 2.10.1.1). Catalysed by molybdopterin molybdotransferase: MFAL_04410, MFAL_36900.

Reaction sequence 71
1) Chorismate <=> Prephenate (R01715, EC 5.4.99.5). Catalysed by chorismate mutase: MFAL_36450.
2) Prephenate <=> Phenylpyruvate. Prephenate <=> Phenylpyruvate + H2O + CO2 (R01373, EC 4.2.1.51). Catalysed by prephenate dehydratase: pheA (MFAL_28060).
3) Phenylpyruvate <=> L-Phenylalanine. L-Phenylalanine + 2-Oxoglutarate <=> Phenylpyruvate + L-Glutamate (R00694, EC 2.6.1.9). Catalysed by histidinol-phosphate aminotransferase: hisC, pat.

Reaction sequence 72
1) Chorismate <=> Prephenate. Reaction R01715 (MFAL_36450), as in step 1 of reaction sequence 71.
2) Prephenate <=> 3-(4-Hydroxyphenyl)pyruvate. Prephenate + NAD+ <=> 3-(4-Hydroxyphenyl)pyruvate + CO2 + NADH + H+ (R01728, EC 1.3.1.12). Catalysed by prephenate dehydrogenase: tyrA (MFAL_28880).
3) 3-(4-Hydroxyphenyl)pyruvate <=> L-Tyrosine. L-Tyrosine + 2-Oxoglutarate <=> 3-(4-Hydroxyphenyl)pyruvate + L-Glutamate (R00734, EC 2.6.1.9). Catalysed by histidinol-phosphate aminotransferase: hisC, pat.

Reaction sequence 73
1) Dimethylallyl diphosphate + Isopentenyl diphosphate <=> Geranyl diphosphate. Dimethylallyl diphosphate + Isopentenyl diphosphate <=> Diphosphate + Geranyl diphosphate (R01658, EC 2.5.1.1). Catalysed by geranylgeranyl diphosphate synthase, type I: MFAL_12410.
2) Geranyl diphosphate + Isopentenyl diphosphate <=> trans,trans-Farnesyl diphosphate. Geranyl diphosphate + Isopentenyl diphosphate <=> Diphosphate + trans,trans-Farnesyl diphosphate (R02003, EC 2.5.1.10). Catalysed by geranylgeranyl diphosphate synthase, type I: MFAL_12410.
3) trans,trans-Farnesyl diphosphate + Isopentenyl diphosphate <=> Geranylgeranyl diphosphate. trans,trans-Farnesyl diphosphate + Isopentenyl diphosphate <=> Diphosphate + Geranylgeranyl diphosphate (R02061, EC 2.5.1.29). Catalysed by geranylgeranyl diphosphate synthase, type I: MFAL_12410.

Reaction sequence 74 (genes listed for only part of it)
1) L-Methionine <=> S-Adenosyl-L-methionine. Orthophosphate + Diphosphate + S-Adenosyl-L-methionine <=> ATP + L-Methionine + H2O (R00177, EC 2.5.1.6). Catalysed by S-adenosylmethionine synthetase: metK (MFAL_05870).
2) S-Adenosyl-L-methionine <=> S-Adenosyl-L-homocysteine. Reaction R04858. No gene is listed for this step.
3) S-Adenosyl-L-homocysteine <=> L-Homocysteine. S-Adenosyl-L-homocysteine + H2O <=> Adenosine + L-Homocysteine (R00192, EC 3.13.2.1). Catalysed by adenosylhomocysteinase: ahcY (MFAL_19050).
4) L-Serine + L-Homocysteine <=> L-Cystathionine. Reaction R01290 (cysM2), as in step 1 of reaction sequence 51.

Reaction sequence 75 (genes listed for only part of it)
1) Tetrahydrofolate <=> 5,10-Methylenetetrahydrofolate. 5,10-Methylenetetrahydrofolate + Glycine + H2O <=> Tetrahydrofolate + L-Serine (R00945, EC 2.1.2.1). Catalysed by glycine hydroxymethyltransferase: glyA (MFAL_37810).
2) 5,10-Methylenetetrahydrofolate <=> 5,10-Methenyltetrahydrofolate. 5,10-Methylenetetrahydrofolate + NADP+ <=> 5,10-Methenyltetrahydrofolate + NADPH (R01220, EC 1.5.1.5). Catalysed by methylenetetrahydrofolate dehydrogenase (NADP+) / methenyltetrahydrofolate cyclohydrolase: folD (MFAL_19800).
3) 5,10-Methenyltetrahydrofolate <=> 10-Formyltetrahydrofolate. 5,10-Methenyltetrahydrofolate + H2O <=> 10-Formyltetrahydrofolate + H+ (R01655, EC 3.5.4.9). Catalysed by methylenetetrahydrofolate dehydrogenase (NADP+) / methenyltetrahydrofolate cyclohydrolase: folD.
4) 10-Formyltetrahydrofolate <=> Tetrahydrofolate. Reaction R00943. No gene is listed for this step.

Reaction sequence 76 (genes listed for only part of it)
1) Pyruvate <=> (R)-2-Methylmalate. Reaction R07399. No gene is listed for this step.
2) (R)-2-Methylmalate <=> 2-Methylmaleate. (R)-2-Methylmalate <=> 2-Methylmaleate + H2O (R03896, EC 4.2.1.35). Catalysed by 3-isopropylmalate/(R)-2-methylmalate dehydratase large subunit: leuC; 3-isopropylmalate/(R)-2-methylmalate dehydratase small subunit: leuD.
3) 2-Methylmaleate <=> D-erythro-3-Methylmalate. 2-Methylmaleate + H2O <=> D-erythro-3-Methylmalate (R03898, EC 4.2.1.35). Catalysed by 3-isopropylmalate/(R)-2-methylmalate dehydratase large subunit: leuC; 3-isopropylmalate/(R)-2-methylmalate dehydratase small subunit: leuD.
4) D-erythro-3-Methylmalate <=> 2-Oxobutanoate. 2-Oxobutanoate + CO2 + NADH + H+ <=> D-erythro-3-Methylmalate + NAD+ (R00994, EC 1.1.1.85). Catalysed by 3-isopropylmalate dehydrogenase: leuB.

Reaction sequence 77 (genes listed for only part of it)
1) 5-(2-Hydroxyethyl)-4-methylthiazole <=> 4-Methyl-5-(2-phosphooxyethyl)thiazole. Reaction R04448. No gene is listed for this step.
2) New starting compound: 4-Amino-5-hydroxymethyl-2-methylpyrimidine <=> 4-Amino-2-methyl-5-(phosphooxymethyl)pyrimidine. ATP + 4-Amino-5-hydroxymethyl-2-methylpyrimidine <=> ADP + 4-Amino-2-methyl-5-(phosphooxymethyl)pyrimidine (R03471, EC 2.7.1.49). Catalysed by hydroxymethylpyrimidine/phosphomethylpyrimidine kinase: thiD.
3) 4-Amino-2-methyl-5-(phosphooxymethyl)pyrimidine <=> 4-Amino-5-hydroxymethyl-2-methylpyrimidine diphosphate. Reaction R04509 (thiD), as in step 7 of reaction sequence 66.
4) 4-Amino-5-hydroxymethyl-2-methylpyrimidine diphosphate + 4-Methyl-5-(2-phosphooxyethyl)thiazole <=> Thiamin monophosphate. 4-Amino-5-hydroxymethyl-2-methylpyrimidine diphosphate + 4-Methyl-5-(2-phosphooxyethyl)thiazole <=> Diphosphate + Thiamin monophosphate (R03223, EC 2.5.1.3). Catalysed by thiamine-phosphate pyrophosphorylase: thiE.

Reaction sequence 78 (genes listed for only part of it)
1) Putrescine <=> N-Acetylputrescine. Reaction R01156. No gene is listed for this step.
2) N-Acetylputrescine <=> N4-Acetylaminobutanal. N-Acetylputrescine + H2O + Oxygen <=> N4-Acetylaminobutanal + Ammonia + Hydrogen peroxide (R04025, EC 1.4.3.4). Catalysed by monoamine oxidase: aofH (MFAL_17360), MFAL_26670, MFAL_33090.
3) N4-Acetylaminobutanal <=> 4-Acetamidobutanoate. N4-Acetylaminobutanal + NAD+ + H2O <=> 4-Acetamidobutanoate + NADH + H+ (R05050, EC 1.2.1.3). Catalysed by aldehyde dehydrogenase (NAD+): MFAL_01100, MFAL_01200, MFAL_17290, MFAL_20500, MFAL_24680, MFAL_25510, MFAL_34280, MFAL_34820.
4) 4-Acetamidobutanoate <=> 4-Aminobutanoate. Reaction R01987. No gene is listed for this step.

Reaction sequence 79
1) Starch <=> D-Glucose 1-phosphate. Starch + Orthophosphate <=> Amylose + D-Glucose 1-phosphate (R02111, EC 2.4.1.1). Catalysed by glycogen phosphorylase: MFAL_13970; 4-alpha-glucanotransferase: malQ (MFAL_10980).
2) D-Glucose 1-phosphate <=> D-Glucose 6-phosphate (R08639, EC 5.4.2.2). Catalysed by phosphoglucomutase: pgm.

Further reactions
* (25R)-3alpha,7alpha,12alpha-Trihydroxy-5beta-cholestan-26-oyl-CoA <=> (25S)-3alpha,7alpha,12alpha-Trihydroxy-5beta-cholestan-26-oyl-CoA (R08734, EC 5.1.99.4). Catalysed by alpha-methylacyl-CoA racemase: MFAL_35810, MFAL_38170.
* (25R)-3alpha,7alpha-Dihydroxy-5beta-cholestanoyl-CoA <=> (25S)-3alpha,7alpha-Dihydroxy-5beta-cholestanoyl-CoA (R08739, EC 5.1.99.4). Catalysed by alpha-methylacyl-CoA racemase: MFAL_35810, MFAL_38170.
* Obtusifoliol <=> 4alpha-Methyl-5alpha-ergosta-8,14,24(28)-trien-3beta-ol. Obtusifoliol + 3 [Reduced NADPH---hemoprotein reductase] + 3 Oxygen <=> 4alpha-Methyl-5alpha-ergosta-8,14,24(28)-trien-3beta-ol + Formate + 3 [Oxidized NADPH---hemoprotein reductase] + 4 H2O (R05731, EC 1.14.14.154). Catalysed by sterol 14alpha-demethylase: MFAL_34240.
* 3-Hydroxypropionyl-CoA <=> Propenoyl-CoA. 3-Hydroxypropionyl-CoA <=> Propenoyl-CoA + H2O (R03045, EC 4.2.1.17). Catalysed by enoyl-CoA hydratase: MFAL_06460, MFAL_15480, echA17, MFAL_37560; 3-hydroxyacyl-CoA dehydrogenase / enoyl-CoA hydratase / 3-hydroxybutyryl-CoA epimerase: MFAL_35840.
* 2-Methylfumaryl-CoA <=> 3-Methylfumaryl-CoA (R09283, EC 5.4.1.3). Catalysed by 2-methylfumaryl-CoA isomerase: MFAL_26480.
* Lanosterol <=> 4,4-Dimethyl-5alpha-cholesta-8,14,24-trien-3beta-ol. Lanosterol + 3 [Reduced NADPH---hemoprotein reductase] + 3 Oxygen <=> 4,4-Dimethyl-5alpha-cholesta-8,14,24-trien-3beta-ol + Formate + 3 [Oxidized NADPH---hemoprotein reductase] + 4 H2O (R05640, EC 1.14.14.154). Catalysed by sterol 14alpha-demethylase: MFAL_34240.
* OPC8-CoA <=> trans-2-Enoyl-OPC8-CoA. OPC8-CoA + FAD <=> trans-2-Enoyl-OPC8-CoA + FADH2 (R07888, EC 1.3.3.6). Catalysed by acyl-CoA oxidase: MFAL_14220.
* 3-Oxo-OPC8-CoA <=> OPC6-CoA. OPC6-CoA + Acetyl-CoA <=> CoA + 3-Oxo-OPC8-CoA (R07891, EC 2.3.1.16). Catalysed by acetyl-CoA acyltransferase: MFAL_00870, MFAL_26620, fadA6, MFAL_32990.
* OPC6-CoA <=> trans-2-Enoyl-OPC6-CoA. OPC6-CoA + FAD <=> trans-2-Enoyl-OPC6-CoA + FADH2 (R07892, EC 1.3.3.6). Catalysed by acyl-CoA oxidase: MFAL_14220.
* 3-Oxo-OPC6-CoA <=> OPC4-CoA. OPC4-CoA + Acetyl-CoA <=> CoA + 3-Oxo-OPC6-CoA (R07895, EC 2.3.1.16). Catalysed by acetyl-CoA acyltransferase: MFAL_00870, MFAL_26620, fadA6, MFAL_32990.
* OPC4-CoA <=> trans-2-Enoyl-OPC4-CoA. OPC4-CoA + FAD <=> trans-2-Enoyl-OPC4-CoA + FADH2 (R07896, EC 1.3.3.6). Catalysed by acyl-CoA oxidase: MFAL_14220.
* 3-Oxo-OPC4-CoA <=> (+)-7-Isojasmonic acid CoA. (+)-7-Isojasmonic acid CoA + Acetyl-CoA <=> CoA + 3-Oxo-OPC4-CoA (R07899, EC 2.3.1.16). Catalysed by acetyl-CoA acyltransferase: MFAL_00870, MFAL_26620, fadA6, MFAL_32990.
* (2S)-Ethylmalonyl-CoA <=> (2R)-Ethylmalonyl-CoA (R09979, EC 5.1.99.1). Catalysed by methylmalonyl-CoA/ethylmalonyl-CoA epimerase: mce.
* 2-Oxoglutarate <=> L-Glutamate. L-Glutamate + NADP+ + H2O <=> 2-Oxoglutarate + Ammonia + NADPH + H+ (R00248, EC 1.4.1.13, 1.4.1.4). Catalysed by glutamate dehydrogenase (NADP+): MFAL_37090; glutamate synthase (NADPH) large chain: MFAL_11390; glutamate synthase (NADPH) small chain: gltD (MFAL_11380).
* D-Erythrose 4-phosphate + Glycerone phosphate <=> Sedoheptulose 1,7-bisphosphate. Sedoheptulose 1,7-bisphosphate <=> Glycerone phosphate + D-Erythrose 4-phosphate (R01829, EC 4.1.2.13). Catalysed by fructose-bisphosphate aldolase, class II: fbaA.
* 5'-Methylthioadenosine <=> 5-Methylthio-D-ribose. 5'-Methylthioadenosine + H2O <=> Adenine + 5-Methylthio-D-ribose (R01401, EC 3.2.2.9). Catalysed by adenosylhomocysteine nucleosidase: mtnN (MFAL_20430).
* Cobalt-sirohydrochlorin <=> Cobalt-factor III. Cobalt-sirohydrochlorin + S-Adenosyl-L-methionine <=> Cobalt-factor III + S-Adenosyl-L-homocysteine (R05808, EC 2.1.1.151). Catalysed by precorrin-2 C20-methyltransferase / precorrin-3B C17-methyltransferase: MFAL_11510.
* Cobalt-precorrin 4 <=> Cobalt-precorrin 5A. Cobalt-precorrin 4 + S-Adenosyl-L-methionine <=> Cobalt-precorrin 5A + S-Adenosyl-L-homocysteine (R05810, EC 2.1.1.271). Catalysed by precorrin-4/cobalt-precorrin-4 C11-methyltransferase: MFAL_11560.
* Cobalt-precorrin 6 <=> Cobalt-dihydro-precorrin 6. Cobalt-precorrin 6 + NADH + H+ <=> Cobalt-dihydro-precorrin 6 + NAD+ (R05812, EC 1.3.1.106). Catalysed by precorrin-6A/cobalt-precorrin-6A reductase: cobK.
* Cobalt-dihydro-precorrin 6 <=> Cobalt-precorrin 7. Cobalt-dihydro-precorrin 6 + S-Adenosyl-L-methionine <=> Cobalt-precorrin 7 + S-Adenosyl-L-homocysteine + CO2 (R07774, EC 2.1.1.196). Catalysed by precorrin-6B C5,15-methyltransferase / cobalt-precorrin-6B C5,C15-methyltransferase: cobL.
* Cobalt-precorrin 7 <=> Cobalt-precorrin 8. Cobalt-precorrin 7 + S-Adenosyl-L-methionine <=> Cobalt-precorrin 8 + S-Adenosyl-L-homocysteine (R07775, EC 2.1.1.289). Catalysed by precorrin-6B C5,15-methyltransferase / cobalt-precorrin-6B C5,C15-methyltransferase: cobL.
* Cobalt-precorrin 8 <=> Cobyrinate (R05814, EC 5.4.99.60). Catalysed by precorrin-8X/cobalt-precorrin-8 methylmutase: cobH.
* Cobyrinate <=> Cob(II)yrinate a,c diamide. Cobyrinate + 2 L-Glutamine + 2 ATP + 2 H2O <=> Cob(II)yrinate a,c diamide + 2 L-Glutamate + 2 ADP + 2 Orthophosphate (R05815, EC 6.3.5.11). Catalysed by cobyrinic acid a,c-diamide synthase: cobB_1.
* Dolichyl phosphate D-mannose + [Protein]-L-serine <=> (Man)1 (Ser/Thr)1. Dolichyl phosphate D-mannose + [Protein]-L-serine <=> Dolichyl phosphate + G13027 (R07620, EC 2.4.1.109). Catalysed by dolichyl-phosphate-mannose-protein mannosyltransferase: pmt (MFAL_37040).
* 5-Aminopentanoate <=> 5-Oxopentanoate. 5-Aminopentanoate + 2-Oxoglutarate <=> 5-Oxopentanoate + L-Glutamate (R02274, EC 2.6.1.48). Catalysed by 4-aminobutyrate aminotransferase / (S)-3-amino-2-methylpropionate transaminase / 5-aminovalerate transaminase: gabT.
* 5-Oxopentanoate <=> Glutarate. 5-Oxopentanoate + NAD+ + H2O <=> Glutarate + NADH + H+ (R02401, EC 1.2.1.20). Catalysed by succinate-semialdehyde dehydrogenase / glutarate-semialdehyde dehydrogenase: MFAL_36440.
* Glutaryl-CoA <=> Crotonoyl-CoA. Glutaryl-CoA + Electron-transferring flavoprotein <=> Crotonoyl-CoA + Reduced electron-transferring flavoprotein + CO2 (R02488, EC 1.3.8.6). Catalysed by glutaryl-CoA dehydrogenase: MFAL_28740.
* L-2-Aminoadipate 6-semialdehyde <=> L-2-Aminoadipate (R13037). Catalysed by L-aminoadipate-semialdehyde dehydrogenase: MFAL_01060.
* D-Glycerate <=> 2-Phospho-D-glycerate. D-Glycerate + ATP <=> 2-Phospho-D-glycerate + ADP (R08572, EC 2.7.1.165). Catalysed by glycerate 2-kinase: MFAL_12810.
* 2-Phosphoglycolate <=> Glycolate. 2-Phosphoglycolate + H2O <=> Glycolate + Orthophosphate (R01334, EC 3.1.3.18). Catalysed by phosphoglycolate phosphatase: MFAL_13170.
* Glycolate + Oxygen <=> Glyoxylate + Hydrogen peroxide (R00475, EC 1.1.3.15). Catalysed by glycolate dehydrogenase FAD-linked subunit: MFAL_39300.
* 3-Ketoglutaryl-[acp] methyl ester <=> 3-Hydroxyglutaryl-[acp] methyl ester. 3-Ketoglutaryl-[acp] methyl ester + NADPH + H+ <=> 3-Hydroxyglutaryl-[acp] methyl ester + NADP+ (R10116, EC 1.1.1.100). Catalysed by 3-oxoacyl-[acyl-carrier protein] reductase: MFAL_24540, fabG4, fabG_4, MFAL_34940.
* 3-Ketopimeloyl-[acp] methyl ester <=> 3-Hydroxypimeloyl-[acp] methyl ester. 3-Ketopimeloyl-[acp] methyl ester + NADPH + H+ <=> 3-Hydroxypimeloyl-[acp] methyl ester + NADP+ (R10120, EC 1.1.1.100). Catalysed by 3-oxoacyl-[acyl-carrier protein] reductase: MFAL_24540, fabG4, fabG_4, MFAL_34940.
* Guanosine <=> alpha-D-Ribose 1-phosphate. Guanosine + Orthophosphate <=> Guanine + alpha-D-Ribose 1-phosphate (R02147, EC 2.4.2.1). Catalysed by purine-nucleoside phosphorylase: punA (MFAL_19580).
* D-Ribulose 1-phosphate <=> Glycerone phosphate. D-Ribulose 1-phosphate <=> Glycerone phosphate + Glycolaldehyde (R12696, EC 4.1.2.17). Catalysed by L-fuculose-phosphate aldolase: MFAL_22200.
* 2-Methoxy-6-all-trans-polyprenyl-1,4-benzoquinol <=> 5-Methoxy-2-methyl-3-(all-trans-polyprenyl)benzene-1,4-diol. S-Adenosyl-L-methionine + 2-Methoxy-6-all-trans-polyprenyl-1,4-benzoquinol <=> S-Adenosyl-L-homocysteine + 5-Methoxy-2-methyl-3-(all-trans-polyprenyl)benzene-1,4-diol (R09737, EC 2.1.1.201). Catalysed by demethylmenaquinone methyltransferase / 2-methoxy-6-polyprenyl-1,4-benzoquinol methylase: menG.
* UDP-glucose <=> UDP-glucuronate. UDP-glucose + H2O + 2 NAD+ <=> UDP-glucuronate + 2 NADH + 2 H+ (R00286, EC 1.1.1.22). Catalysed by UDPglucose 6-dehydrogenase: MFAL_23890.
* 2-(1,2-Epoxy-1,2-dihydrophenyl)acetyl-CoA <=> 2-Oxepin-2(3H)-ylideneacetyl-CoA (R09837, EC 5.3.3.18). Catalysed by 2-(1,2-epoxy-1,2-dihydrophenyl)acetyl-CoA isomerase: MFAL_13100, MFAL_34700.
* 3-Oxo-5,6-dehydrosuberyl-CoA <=> 5-Carboxy-2-pentenoyl-CoA. 3-Oxo-5,6-dehydrosuberyl-CoA + CoA <=> 5-Carboxy-2-pentenoyl-CoA + Acetyl-CoA (R09839, EC 2.3.1.223). Catalysed by 2-(1,2-epoxy-1,2-dihydrophenyl)acetyl-CoA isomerase: MFAL_13100, MFAL_34700.
* 5-Carboxy-2-pentenoyl-CoA <=> (3S)-3-Hydroxyadipyl-CoA. 5-Carboxy-2-pentenoyl-CoA + H2O <=> (3S)-3-Hydroxyadipyl-CoA (R06942, EC 4.2.1.17). Catalysed by enoyl-CoA hydratase: MFAL_06460, MFAL_15480, echA17, MFAL_37560; 3-hydroxyacyl-CoA dehydrogenase / enoyl-CoA hydratase / 3-hydroxybutyryl-CoA epimerase: MFAL_35840.
* (3S)-3-Hydroxyadipyl-CoA <=> 3-Oxoadipyl-CoA. (3S)-3-Hydroxyadipyl-CoA + NAD+ <=> 3-Oxoadipyl-CoA + NADH + H+ (R06941, EC 1.1.1.157, 1.1.1.35). Catalysed by 3-hydroxybutyryl-CoA dehydrogenase: fadB2 (MFAL_22640), MFAL_36630; 3-hydroxyacyl-CoA dehydrogenase / enoyl-CoA hydratase / 3-hydroxybutyryl-CoA epimerase: MFAL_35840.
* 3-Oxoadipyl-CoA <=> Succinyl-CoA. Succinyl-CoA + Acetyl-CoA <=> CoA + 3-Oxoadipyl-CoA (R00829, EC 2.3.1.16). Catalysed by acetyl-CoA acyltransferase: MFAL_00870, MFAL_26620, fadA6, MFAL_32990.
* Pyruvate <=> L-Alanine. L-Alanine + 2-Oxoglutarate <=> Pyruvate + L-Glutamate (R00258, EC 2.6.1.2). Catalysed by alanine-synthesizing transaminase: MFAL_23810.
* (6Z,9Z,12Z,15Z,18Z,21Z)-Tetracosahexaenoyl-CoA => (2E,6Z,9Z,12Z,15Z,18Z,21Z)-Tetracosaheptaenoyl-CoA. (6Z,9Z,12Z,15Z,18Z,21Z)-Tetracosahexaenoyl-CoA + Oxygen <=> (2E,6Z,9Z,12Z,15Z,18Z,21Z)-Tetracosaheptaenoyl-CoA + Hydrogen peroxide (R07934, EC 1.3.3.6). Catalysed by acyl-CoA oxidase: MFAL_14220.
* (6Z,9Z,12Z,15Z,18Z)-Tetracosapentaenoyl-CoA => (2E,6Z,9Z,12Z,15Z,18Z)-Tetracosahexaenoyl-CoA. (6Z,9Z,12Z,15Z,18Z)-Tetracosapentaenoyl-CoA + Oxygen <=> (2E,6Z,9Z,12Z,15Z,18Z)-Tetracosahexaenoyl-CoA + Hydrogen peroxide (R07950, EC 1.3.3.6). Catalysed by acyl-CoA oxidase: MFAL_14220.
* Anthraniloyl-CoA <=> 2-Methylquinolin-4-ol. Anthraniloyl-CoA + 2 Malonyl-CoA <=> 2-Methylquinolin-4-ol + 3 CO2 + 3 CoA (R12049, EC 2.3.1.-). Catalysed by acyl carrier protein: acpM (MFAL_13620).
* Indoleglycerol phosphate <=> Indole. Indoleglycerol phosphate <=> Indole + D-Glyceraldehyde 3-phosphate (R02340, EC 4.2.1.20). Catalysed by tryptophan synthase alpha chain: trpA; tryptophan synthase beta chain: trpB; tryptophan synthase beta chain: MFAL_09500.
* Acetate <=> Acetyl-CoA. ATP + Acetate + CoA <=> AMP + Diphosphate + Acetyl-CoA (R00235, EC 6.2.1.1). Catalysed by acetyl-CoA synthetase: MFAL_31440.
* 5,10-Methylenetetrahydrofolate <=> 5-Methyltetrahydrofolate. 5-Methyltetrahydrofolate + NAD+ <=> 5,10-Methylenetetrahydrofolate + NADH + H+ (R07168, EC 1.5.1.54). Catalysed by methylenetetrahydrofolate reductase (NADH): MFAL_12400.
* 2-Oxo-3-hydroxy-4-phosphobutanoate <=> O-Phospho-4-hydroxy-L-threonine. O-Phospho-4-hydroxy-L-threonine + 2-Oxoglutarate <=> 2-Oxo-3-hydroxy-4-phosphobutanoate + L-Glutamate (R05085, EC 2.6.1.52). Catalysed by phosphoserine aminotransferase: serC.
* Pyridoxine phosphate <=> Pyridoxal phosphate. Pyridoxine phosphate + Oxygen <=> Hydrogen peroxide + Pyridoxal phosphate (R00278, EC 1.4.3.5). Catalysed by pyridoxamine 5'-phosphate oxidase: pdxH (MFAL_36060).
* L-4-Hydroxyphenylglycine + L-Arginine + L-Serine <=> Nocardicin G. 5 ATP + 3 L-4-Hydroxyphenylglycine + L-Arginine + L-Serine + H2O <=> 5 AMP + 5 Diphosphate + Nocardicin G + L-4-Hydroxyphenylglycyl-L-arginine (R10880). Catalysed by MbtH protein: MFAL_14440.
* Adenosine <=> Inosine. Adenosine + H2O <=> Inosine + Ammonia (R01560, EC 3.5.4.4). Catalysed by adenosine deaminase: add (MFAL_19610).
* Inosine <=> Hypoxanthine. Inosine + Orthophosphate <=> Hypoxanthine + alpha-D-Ribose 1-phosphate (R01863, EC 2.4.2.1). Catalysed by purine-nucleoside phosphorylase: punA.
* 2-trans,6-trans-Farnesal <=> Farnesoic acid. 2-trans,6-trans-Farnesal + NAD+ + H2O <=> Farnesoic acid + NADH + H+ (R08146, EC 1.2.1.3). Catalysed by aldehyde dehydrogenase (NAD+): MFAL_01100, MFAL_01200, MFAL_17290, MFAL_20500, MFAL_24680, MFAL_25510, MFAL_34280, MFAL_34820.
* L-Threonine <=> 2-Oxobutanoate. L-Threonine <=> 2-Oxobutanoate + Ammonia (R00996, EC 4.3.1.19). Catalysed by threonine dehydratase: ilvA (MFAL_06880).
* S-Adenosyl-L-homocysteine <=> S-Ribosyl-L-homocysteine. S-Adenosyl-L-homocysteine + H2O <=> S-Ribosyl-L-homocysteine + Adenine (R00194, EC 3.2.2.9). Catalysed by adenosylhomocysteine nucleosidase: mtnN.
* (2R)-3-Sulfolactate <=> 3-Sulfopyruvate. (2R)-3-Sulfolactate + NAD+ <=> 3-Sulfopyruvate + NADH + H+ (R07136, EC 1.1.1.37). Catalysed by malate dehydrogenase: mdh.
* L-Arginine <=> L-Ornithine + Urea. L-Arginine + H2O <=> L-Ornithine + Urea (R00551, EC 3.5.3.1). Catalysed by arginase: MFAL_17820.
* Homogentisate <=> 4-Maleylacetoacetate. Homogentisate + Oxygen <=> 4-Maleylacetoacetate (R02519, EC 1.13.11.5). Catalysed by homogentisate 1,2-dioxygenase: hmgA (MFAL_16940).
* Propanoyl-CoA <=> Propenoyl-CoA. Propanoyl-CoA + Oxygen <=> Propenoyl-CoA + Hydrogen peroxide (R12356, EC 1.3.3.6). Catalysed by acyl-CoA oxidase: MFAL_14220.
* 3-Oxopropanoate <=> Acetyl-CoA. 3-Oxopropanoate + CoA + NAD+ <=> Acetyl-CoA + CO2 + NADH + H+ (R00705, EC 1.2.1.18, 1.2.1.27). Catalysed by malonate-semialdehyde dehydrogenase (acetylating) / methylmalonate-semialdehyde dehydrogenase: mmsA (MFAL_20800).
* 3-Oxopropanoate <=> Acetyl-CoA. 3-Oxopropanoate + CoA + NADP+ <=> Acetyl-CoA + CO2 + NADPH + H+ (R00706, EC 1.2.1.18). Catalysed by malonate-semialdehyde dehydrogenase (acetylating) / methylmalonate-semialdehyde dehydrogenase: mmsA.
* 2-Hydroxycyclohexane-1-carbonyl-CoA <=> 2-Oxocyclohexane-1-carbonyl-CoA. 2-Hydroxycyclohexane-1-carbonyl-CoA + NAD+ <=> 2-Oxocyclohexane-1-carbonyl-CoA + NADH + H+ (R05582, EC 1.1.1.-). Catalysed by 2-hydroxycyclohexanecarboxyl-CoA dehydrogenase: fabG_1 (MFAL_01160), fabG_2 (MFAL_17240), MFAL_25960.
* Acetyl-CoA <=> Acetyl-[acyl-carrier protein]. Acetyl-CoA + Acyl-carrier protein <=> CoA + Acetyl-[acyl-carrier protein] (R01624, EC 2.3.1.-). Catalysed by fatty acid synthase, bacteria type: MFAL_01750.
* L-Serine <=> Pyruvate. L-Serine <=> Pyruvate + Ammonia (R00220, EC 4.3.1.19). Catalysed by threonine dehydratase: ilvA.
* 3-Aminopropanal <=> beta-Alanine. 3-Aminopropanal + NAD+ + H2O <=> beta-Alanine + NADH + H+ (R00904, EC 1.2.1.3). Catalysed by aldehyde dehydrogenase (NAD+): MFAL_01100, MFAL_01200, MFAL_17290, MFAL_20500, MFAL_24680, MFAL_25510, MFAL_34280, MFAL_34820.

The pathway described above: Metabolic pathways - Mycolicibacterium fallax
KEGG pathway mfx01100
